Exchange and demand reactions in Klebsiella aerogenes
Subsystem of Klebsiella_aerogenes_MODEL (pavan-kumar-s/community_modelling), a genome-scale metabolic model of Klebsiella aerogenes. It holds 173 reactions.

Boundary reactions, extracellular space, both ways: GABA; Maltohexaose; L-Threonine; Dulcose; PPi; Melibiose; Fe2+; BET; Formate; Cl-; Ursin; Oxalate; Ala-Ala; TRHL; D-Galactonate; Thymidine; Citrate; L-Aspartate; Shikimate; Phosphonate; D-mannose-6-phosphate; Palmitate; Myristic acid; 2-Oxoglutarate; L-Leucine; Glycerol; D-Methionine; Cd2+; Fumarate; Salicin; Glucuronate; D-Mannitol; Nitrite; L-Histidine; N-Acetyl-D-glucosamine; L-Lactate; Cu2+; NH3; Gly-Cys; D-Glucose; Methanol; GLUM; H+; Uracil; L-Phenylalanine; Succinate; GLCN; GSH; Fe-enterochlin; Amylotriose; H2S2O3; L-Tryptophan; L-Alanine; L-methionine R-oxide; Deoxyadenosine; ocdca; L-Proline; Deoxyinosine; Riboflavin; CO2; LACT; CELB; Phenylpropanoate; Phosphate; Hg2+; Sucrose; L-Asparagine; Deoxyuridine; Carnitine; L-Methionine; L-Rhamnose; (R)-3-Hydroxybutanoate; O2; L-Cystine; L-Serine; Putrescine; D-Mannose; Deoxyguanosine; Choline; Guanosine; D-glucose-6-phosphate; Allantoin; Isethionate; Thymine; butanesulfonate; Ubiquinol-8; L-Tyrosine; N-Acetylmuramate; Ubiquinone-8; Calomide; Pyridoxal; Xylose; Acetate; Mg; Inosine; Cytidine; L-Arginine; fe3; ethanesulfonate; Nitrate; Niacin; Galactose; methanesulfonate; S-Adenosyl-L-methionine; Ca2+; H2O; D-Serine; Maltose; Zn2+; HYXN; Enterobactin; H2; Heme; Ornithine; D-Ribose; L-Glutamate; Na+; L-Glutamine; L-Inositol; Chitobiose; XAN; Glycine; Cytosine; Sulfate; Cyanate; Adenine; Ciliatine; D-Fructose; Co2+; Adenosine; D-Alanine; Glycerol-3-phosphate; Cys-Gly; Mn2+; L-Ascorbate; 4-Hydroxybenzoate; D-Galacturonate; Thiamin; Uridine; L-Lysine; Methane; L-Fucose 1-phosphate; D-Malate; L-Valine; Sulfoacetate; L-Isoleucine; 2-keto-3-deoxygluconate; Arsenite; Ferrichrome; Folate.

Boundary reactions, extracellular space, both ways: Pyruvate; Deoxycytidine; Sorbitol; L-Malate; hexanesulfonate; PAN; Ni2+; L-Arabinose; Cbl; K+; Cadaverine; L-Cysteine; Vitamin B12; Taurine; D-Glucarate; Pb; Spermidine; L-Fucose; BIOT; Nicotinamide ribonucleotide; L-Methionine S-oxide.

Boundary reactions, cytosol, leaves the system: Biomass; S-Adenosyl-4-methylthio-2-oxobutanoate.